One subsystem of SR (SysBioChalmers/EnzymeConstrained_humanModels), a genome-scale metabolic model of Homo sapiens: 20 reactions and 10 genes.

1. Very-Long-Chain 3-Oxoacyl Coenzyme A Synthase, EC 2.3.1.199
   H+ + malonyl-CoA + palmitoyl-CoA → 3-oxooctadecanoyl-CoA + CO2 + CoA  (cytosol)
   Genes: ELOVL5 or ELOVL1 or ELOVL6
   Evidence: PMID 16564093, 19505953, 17583696, 12032166, 11567032

2. HMR_2191, EC 1.1.1.330
   3-oxooctadecanoyl-CoA + H+ + NADPH → 3-hydroxyoctadecanoyl-CoA + NADP+  (cytosol)
   Genes: HSD17B12
   Evidence: PMID 10479480, 12482854

3. Very-Long-Chain (3R)-3-Hydroxyacyl Coenzyme A Dehydratase, EC 4.2.1.134
   3-hydroxyoctadecanoyl-CoA → (2E)-octadecenoyl-CoA + H2O  (cytosol)
   Genes: HACD3 or HIGD2A or HACD1 or HACD4 or HACD2
   Evidence: PMID 16564093, 4379659

4. HMR_2194, EC 1.3.1.93
   (2E)-octadecenoyl-CoA + H+ + NADPH → NADP+ + stearoyl-CoA  (cytosol)
   Genes: TECR
   Evidence: PMID 12482854, 10479480

5. HMR_2201, EC 2.3.1.199
   H+ + malonyl-CoA + stearoyl-CoA → 3-oxoeicosanoyl-CoA + CO2 + CoA  (cytosol)
   Genes: ELOVL5 or ELOVL1 or ELOVL6
   Evidence: PMID 10479480

6. HMR_2202, EC 1.1.1.330
   3-oxoeicosanoyl-CoA + H+ + NADPH → 3-hydroxyeicosanoyl-CoA + NADP+  (cytosol)
   Genes: HSD17B12
   Evidence: PMID 10479480

7. HMR_2203, EC 4.2.1.134
   3-hydroxyeicosanoyl-CoA → (2E)-eicosenoyl-CoA + H2O  (cytosol)
   Genes: HACD3 or HIGD2A or HACD1 or HACD4 or HACD2
   Evidence: PMID 10479480

8. HMR_2204, EC 1.3.1.93
   (2E)-eicosenoyl-CoA + H+ + NADPH → eicosanoyl-CoA + NADP+  (cytosol)
   Genes: TECR
   Evidence: PMID 10479480

9. HMR_2205, EC 2.3.1.199
   eicosanoyl-CoA + H+ + malonyl-CoA → 3-oxodocosanoyl-CoA + CO2 + CoA  (cytosol)
   Genes: ELOVL5 or ELOVL1 or ELOVL6
   Evidence: PMID 10479480, 19826053

10. HMR_2208, EC 1.1.1.330
   3-oxodocosanoyl-CoA + H+ + NADPH → 3-hydroxydocosanoyl-CoA + NADP+  (cytosol)
   Genes: HSD17B12
   Evidence: PMID 10479480

11. HMR_2209, EC 4.2.1.134
   3-hydroxydocosanoyl-CoA → (2E)-docosenoyl-CoA + H2O  (cytosol)
   Genes: HACD3 or HIGD2A or HACD1 or HACD4 or HACD2
   Evidence: PMID 10479480

12. Very-Long-Chain Enoyl Coenzyme A Reductase, EC 1.3.1.93
   (2E)-docosenoyl-CoA + H+ + NADPH → docosanoyl-CoA + NADP+  (cytosol)
   Genes: TECR
   Evidence: PMID 10479480

13. Very-Long-Chain 3-Oxoacyl Coenzyme A Synthase, EC 2.3.1.199
   docosanoyl-CoA + H+ + malonyl-CoA → 3-oxotetracosanoyl-CoA + CO2 + CoA  (cytosol)
   Genes: ELOVL5 or ELOVL1 or ELOVL6
   Evidence: PMID 10479480

14. HMR_2212, EC 1.1.1.330
   3-oxotetracosanoyl-CoA + H+ + NADPH → 3-hydroxytetracosanoyl-CoA + NADP+  (cytosol)
   Genes: HSD17B12
   Evidence: PMID 10479480

15. HMR_2213, EC 4.2.1.134
   3-hydroxytetracosanoyl-CoA → (2E)-tetracosenoyl-CoA + H2O  (cytosol)
   Genes: HACD3 or HIGD2A or HACD1 or HACD4 or HACD2
   Evidence: PMID 10479480

16. HMR_2214, EC 1.3.1.93
   (2E)-tetracosenoyl-CoA + H+ + NADPH → NADP+ + tetracosanoyl-CoA  (cytosol)
   Genes: TECR
   Evidence: PMID 10479480

17. Very-Long-Chain 3-Oxoacyl Coenzyme A Synthase, EC 2.3.1.199
   H+ + malonyl-CoA + tetracosanoyl-CoA → 3-oxohexacosanoyl-CoA + CO2 + CoA  (cytosol)
   Genes: ELOVL5 or ELOVL1 or ELOVL6
   Evidence: PMID 18728184, 16036915

18. Very-Long-Chain 3-Oxoacyl Coenzyme A Reductase, EC 1.1.1.330
   3-oxohexacosanoyl-CoA + H+ + NADPH → 3-hydroxyhexacosanoyl-CoA + NADP+  (cytosol)
   Genes: HSD17B12

19. Very-Long-Chain (3R)-3-Hydroxyacyl Coenzyme A Dehydratase, EC 4.2.1.134
   3-hydroxyhexacosanoyl-CoA → (2E)-hexacosenoyl-CoA + H2O  (cytosol)
   Genes: HACD3 or HIGD2A or HACD1 or HACD4 or HACD2

20. Very-Long-Chain Enoyl Coenzyme A Reductase, EC 1.3.1.93
   (2E)-hexacosenoyl-CoA + H+ + NADPH → hexacosanoyl-CoA + NADP+  (cytosol)
   Genes: TECR

Subsystem: Fatty acid elongation (even-chain)